One subsystem of GCA_001025215.1 (dienerlab/2026_strain_course), a genome-scale metabolic model of an organism or community that the file does not name: 17 reactions and 2 genes.

1. ATP:2'-deoxy-5-hydroxymethylcytidine-5'-diphosphate phosphotransferase, EC 2.7.4.6
   ATP + 2'-Deoxy-5-hydroxymethylcytidine-5'-diphosphate <-> ADP + 2'-Deoxy-5-hydroxymethylcytidine-5'-triphosphate  (cytosol)
   KEGG R00139; MetaNetX MNXR106405

2. ATP:UDP phosphotransferase, EC 2.7.4.6
   ATP + UDP <-> ADP + UTP  (cytosol)
   KEGG R00156; MetaNetX MNXR101935

3. UTP:ammonia ligase(ADP-forming), EC 6.3.4.2
   ATP + NH3 + UTP -> Phosphate + 2 H+ + ADP + CTP  (cytosol)
   Genes: AP012330_1_797
   KEGG R00571; MetaNetX MNXR96944

4. ATP:CDP phosphotransferase, EC 2.7.4.6
   ATP + CDP <-> ADP + CTP  (cytosol)
   KEGG R00570; MetaNetX MNXR101936

5. UTP:L-glutamine amido-ligase (ADP-forming), EC 6.3.4.2
   H2O + ATP + L-Glutamine + UTP -> Phosphate + 2 H+ + ADP + L-Glutamate + CTP  (cytosol)
   Genes: AP012330_1_797
   KEGG R00573; MetaNetX MNXR96945

6. ATP:UMP phosphotransferase, EC 2.7.4.22, 2.7.4.14
   H+ + ATP + UMP <-> ADP + UDP  (cytosol)
   Genes: AP012330_1_990
   KEGG R00158; MetaNetX MNXR105118

7. ATP:GDP phosphotransferase, EC 2.7.4.6
   ATP + GDP <-> ADP + GTP  (cytosol)
   KEGG R00330; MetaNetX MNXR96119

8. ATP:nucleoside-diphosphate phosphotransferase, EC 2.7.4.6
   ATP + NDP <-> ADP + NTP  (cytosol)
   KEGG R00331; MetaNetX MNXR106478

9. ATP:CMP phosphotransferase, EC 2.7.4.22, 2.7.4.14
   H+ + ATP + CMP -> ADP + CDP  (cytosol)
   Genes: AP012330_1_990
   KEGG R00512; MetaNetX MNXR97047

10. ATP:IDP phosphotransferase, EC 2.7.4.6
   ATP + IDP <-> ADP + ITP  (cytosol)
   KEGG R00722; MetaNetX MNXR101941

11. ATP:dADP phosphotransferase, EC 2.7.4.6
   ATP + dADP <-> ADP + dATP  (cytosol)
   KEGG R01137; MetaNetX MNXR101940

12. ATP:dCMP phosphotransferase, EC 2.7.4.22, 2.7.4.14
   H+ + ATP + dCMP <-> ADP + dCDP  (cytosol)
   Genes: AP012330_1_990
   KEGG R01665; MetaNetX MNXR97053

13. ATP:dCDP phosphotransferase, EC 2.7.4.6
   ATP + dCDP <-> ADP + dCTP  (cytosol)
   KEGG R02326; MetaNetX MNXR101939

14. ATP:dGDP phosphotransferase, EC 2.7.4.6
   ATP + dGDP <-> ADP + dGTP  (cytosol)
   KEGG R01857; MetaNetX MNXR96118

15. ATP:dTDP phosphotransferase, EC 2.7.4.6
   ATP + dTDP <-> ADP + TTP  (cytosol)
   KEGG R02093; MetaNetX MNXR101937

16. ATP:dUDP phosphotransferase, EC 2.7.4.6
   ATP + dUDP <-> ADP + dUTP  (cytosol)
   KEGG R02331; MetaNetX MNXR101938

17. ATP:dIDP phosphotransferase, EC 2.7.4.6
   ATP + dIDP <-> ADP + dITP  (cytosol)
   KEGG R03530; MetaNetX MNXR101934

Subsystem: UTP and CTP de novo biosynthesis